Gut microbiome atlas model msp_0540: Fatty acid elongation
Organism: [Clostridium] sp. CAG:448 (metagenomic species pangenome msp_0540)
6 reactions.
The model file names no subsystems; reactions are grouped by the subsystem or pathway that their identifiers have in BiGG, VMH, KEGG or MetaCyc, so a group may be only a fragment of its pathway.

- (S)-3-Hydroxydodecanoyl-CoA <-> H2O + (2E)-Dodecenoyl-CoA in the cytosol. (S)-3-Hydroxydodecanoyl-CoA hydro-lyase (EC 4.2.1.17, 4.2.1.74), no gene assigned.
- (S)-3-Hydroxyhexadecanoyl-CoA <-> H2O + (2E)-Hexadecenoyl-CoA in the cytosol. (S)-3-Hydroxyhexadecanoyl-CoA hydro-lyase (EC 4.2.1.17, 4.2.1.74), no gene assigned.
- (S)-3-Hydroxytetradecanoyl-CoA <-> H2O + (2E)-Tetradecenoyl-CoA in the cytosol. (S)-3-Hydroxytetradecanoyl-CoA hydro-lyase (EC 4.2.1.17, 4.2.1.74), no gene assigned.
- (S)-Hydroxydecanoyl-CoA <-> H2O + (2E)-Decenoyl-CoA in the cytosol. (S)-Hydroxydecanoyl-CoA hydro-lyase (EC 4.2.1.17, 4.2.1.74), no gene assigned.
- (S)-Hydroxyoctanoyl-CoA <-> H2O + (2E)-Octenoyl-CoA in the cytosol. (S)-Hydroxyoctanoyl-CoA hydro-lyase (EC 4.2.1.17, 4.2.1.74), no gene assigned.
- (S)-Hydroxyhexanoyl-CoA <-> H2O + (2E)-Hexenoyl-CoA in the cytosol. (S)-Hydroxyhexanoyl-CoA hydro-lyase (EC 4.2.1.17, 4.2.1.74), no gene assigned.